Vitamin B6 metabolism in Ruminococcus sp. CAG:353 & sp. 2789STDY5834938 (metagenomic species pangenome msp_0127)
Subsystem of Gut microbiome atlas model msp_0127, a genome-scale metabolic model of Ruminococcus sp. CAG:353 & sp. 2789STDY5834938 (metagenomic species pangenome msp_0127). It holds 9 reactions.
The model file names no subsystems; reactions are grouped by the subsystem or pathway that their identifiers have in BiGG, VMH, KEGG or MetaCyc, so a group may be only a fragment of its pathway.

reaction | equation | compartment | EC | gene rule | PMID
ATP:pyridoxal 5'-phosphotransferase | ATP + Pyridoxal → ADP + Pyridoxal phosphate | cytosol | 2.7.1.35 | - | -
Pyridoxine:NADP+ 4-oxidoreductase | NADPH + H+ + Pyridoxal → NADP + Pyridoxol | cytosol | 1.1.1.65 | - | -
ATP:pyridoxal 5'-phosphotransferase | ATP + Pyridoxol → ADP + Pyridoxine phosphate | cytosol | 2.7.1.35 | - | -
ATP:pyridoxal 5'-phosphotransferase | ATP + PM → ADP + Pyridoxamine phosphate | cytosol | 2.7.1.35 | - | -
4-phospho-D-erythronate:NAD+ 2-oxidoreductase | NAD + 4-Phosphoerythronate ⇌ NADH + H+ + 2-Oxo-3-hydroxy-4-phosphobutanoate | cytosol | 1.1.1.290 | - | -
O-Phospho-4-hydroxy-L-threonine:2-oxoglutarate aminotransferase | 2-Oxoglutarate + 4-(Phosphonooxy)-threonine ⇌ L-Glutamate + 2-Oxo-3-hydroxy-4-phosphobutanoate | cytosol | 2.6.1.52 | - | -
O-Phospho-4-hydroxy-L-threonine phospho-lyase (adding water) | H2O + 4-(Phosphonooxy)-threonine → Phosphate + H+ + 4-Hydroxy-L-threonine | cytosol | 4.2.3.1 | - | -
NAD-dependent threonine 4-phosphate dehydrogenase | NAD + 4-(Phosphonooxy)-threonine ⇌ NADH + H+ + 2-Amino-3-oxo-4-phosphonooxybutyrate | cytosol | 1.1.1.262 | - | -
rxn05116 | H+ + 2-Amino-3-oxo-4-phosphonooxybutyrate → CO2 + 3-Amino-2-oxopropyl phosphate | cytosol | - | - | -